Pathway: Metabolic pathways - Acetobacter persici (part 5 of 6)
KEGG pathway aper01100
Organism: Acetobacter persici (Prokaryotes > Bacteria > Alphaproteobacteria > Acetobacter)
Projected from a reference pathway through KEGG orthologs, so not all of it need apply to this organism.

Further reactions
* Ubiquinone + NADH + H+ => Ubiquinol + NAD+. Ubiquinone + NADH + H+ + 4 H+ <=> Ubiquinol + NAD+ + 4 H+ (R11945, EC 7.1.1.2). Catalysed by NADH-quinone oxidoreductase subunit A: A0U91_13740; NADH-quinone oxidoreductase subunit B: A0U91_13745; NADH-quinone oxidoreductase subunit C: A0U91_13750; NADH-quinone oxidoreductase subunit D: A0U91_13755; NADH-quinone oxidoreductase subunit E: A0U91_13760; NADH-quinone oxidoreductase subunit F: A0U91_13765; NADH-quinone oxidoreductase subunit G: A0U91_13770; NADH-quinone oxidoreductase subunit H: A0U91_13775; NADH-quinone oxidoreductase subunit I: A0U91_13780; NADH-quinone oxidoreductase subunit J: A0U91_13785; NADH-quinone oxidoreductase subunit K: A0U91_13790; NADH-quinone oxidoreductase subunit L: A0U91_13795; NADH-quinone oxidoreductase subunit M: A0U91_04375; NADH-quinone oxidoreductase subunit N: A0U91_13800.
* D-Ribose 5-phosphate <=> 5-Phospho-alpha-D-ribose 1-diphosphate. ATP + D-Ribose 5-phosphate <=> AMP + 5-Phospho-alpha-D-ribose 1-diphosphate (R01049, EC 2.7.6.1). Catalysed by ribose-phosphate pyrophosphokinase: A0U91_05940.
* 2-Oxoadipate <=> Glutaryl-CoA. 2-Oxoadipate + CoA + NAD+ <=> Glutaryl-CoA + CO2 + NADH + H+ (R01933, EC 1.2.1.-). Catalysed by dihydrolipoyl dehydrogenase: A0U91_02050, A0U91_04255; 2-oxoglutarate dehydrogenase E2 component (dihydrolipoamide succinyltransferase): A0U91_04260.
* Malonyl-[acyl-carrier protein] + Hexadecanoyl-[acp] <=> 3-Oxostearoyl-[acp]. Hexadecanoyl-[acp] + Malonyl-[acyl-carrier protein] <=> 3-Oxostearoyl-[acp] + Acyl-carrier protein + CO2 (R07762, EC 2.3.1.179, 2.3.1.41). Catalysed by 3-oxoacyl-[acyl-carrier-protein] synthase I: A0U91_05735; 3-oxoacyl-[acyl-carrier-protein] synthase II: A0U91_02255.
* 3-Oxostearoyl-[acp] <=> (3R)-3-Hydroxyoctadecanoyl-[acyl-carrier protein]. 3-Oxostearoyl-[acp] + NADPH + H+ <=> (3R)-3-Hydroxyoctadecanoyl-[acyl-carrier protein] + NADP+ (R07763, EC 1.1.1.100). Catalysed by 3-oxoacyl-[acyl-carrier protein] reductase: A0U91_02245, fabG, A0U91_06355.
* (3R)-3-Hydroxyoctadecanoyl-[acyl-carrier protein] <=> (2E)-Octadecenoyl-[acp]. (3R)-3-Hydroxyoctadecanoyl-[acyl-carrier protein] <=> (2E)-Octadecenoyl-[acp] + H2O (R07764, EC 2.3.1.-, 4.2.1.-). Catalysed by 3-hydroxyacyl-[acyl-carrier-protein] dehydratase: A0U91_04905.
* (2E)-Octadecenoyl-[acp] <=> Octadecanoyl-[acyl-carrier protein]. (2E)-Octadecenoyl-[acp] + NADH + H+ <=> Octadecanoyl-[acyl-carrier protein] + NAD+ (R07765, EC 1.3.1.9). Catalysed by enoyl-[acyl-carrier protein] reductase I: A0U91_02390; enoyl-[acyl-carrier protein] reductase II: A0U91_02510.
* Retinol <=> Retinal. Retinol + NAD+ <=> Retinal + NADH + H+ (R02124, EC 1.1.1.1). Catalysed by S-(hydroxymethyl)glutathione dehydrogenase / alcohol dehydrogenase: A0U91_08005.
* CoA <=> Acyl-carrier protein. CoA + Apo-[acyl-carrier protein] <=> Adenosine 3',5'-bisphosphate + Acyl-carrier protein (R01625, EC 2.7.8.7). Catalysed by holo-[acyl-carrier protein] synthase: A0U91_04970.
* Pantetheine 4'-phosphate <=> Dephospho-CoA. Dephospho-CoA + H2O <=> Pantetheine 4'-phosphate + AMP (R03036, EC 3.6.1.9). Catalysed by nucleoside triphosphate diphosphatase: A0U91_06345.
* 3-Oxopropanoate <=> beta-Alanine. beta-Alanine + 2-Oxoglutarate <=> 3-Oxopropanoate + L-Glutamate (R00908, EC 2.6.1.19). Catalysed by 4-aminobutyrate aminotransferase / (S)-3-amino-2-methylpropionate transaminase / 5-aminovalerate transaminase: A0U91_06260.
* Propanoyl-CoA <=> Propanoyl phosphate. Propanoyl-CoA + Orthophosphate <=> Propanoyl phosphate + CoA (R00921, EC 2.3.1.8). Catalysed by phosphate acetyltransferase: A0U91_00360.
* L-Glutamate <=> L-Glutamine. L-Glutamine + H2O <=> L-Glutamate + Ammonia (R00256, EC 3.5.1.2). Catalysed by phosphoribosylformylglycinamidine synthase subunit PurQ / glutaminase: A0U91_02110.
* L-Glutamate <=> D-Glutamate (R00260, EC 5.1.1.3). Catalysed by glutamate racemase: A0U91_02860.
* 2-Oxoglutarate <=> L-Glutamate. 2 L-Glutamate + NADP+ <=> L-Glutamine + 2-Oxoglutarate + NADPH + H+ (R00114, EC 1.4.1.13). Catalysed by glutamate synthase (NADPH) large chain: A0U91_12050; glutamate synthase (NADPH) small chain: A0U91_12045.
* L-Glutamate <=> (S)-1-Pyrroline-5-carboxylate. (S)-1-Pyrroline-5-carboxylate + NAD+ + 2 H2O <=> L-Glutamate + NADH + H+ (R00707, EC 1.2.1.88). Catalysed by RHH-type transcriptional regulator, proline utilization regulon repressor / proline dehydrogenase / delta 1-pyrroline-5-carboxylate dehydrogenase: putA.
* Glyoxylate <=> Glycolate. Glycolate + NADP+ <=> Glyoxylate + NADPH + H+ (R00465, EC 1.1.1.79). Catalysed by glyoxylate/hydroxypyruvate reductase: A0U91_11565.
* (4R)-4-Hydroxy-2-oxoglutarate <=> L-erythro-4-Hydroxyglutamate. L-erythro-4-Hydroxyglutamate + 2-Oxoglutarate <=> (4R)-4-Hydroxy-2-oxoglutarate + L-Glutamate (R05052, EC 2.6.1.1). Catalysed by aspartate aminotransferase: A0U91_12220, A0U91_12225.
* L-erythro-4-Hydroxyglutamate <=> L-1-Pyrroline-3-hydroxy-5-carboxylate. L-1-Pyrroline-3-hydroxy-5-carboxylate + NAD+ + 2 H2O <=> L-erythro-4-Hydroxyglutamate + NADH + H+ (R04444, EC 1.2.1.88). Catalysed by RHH-type transcriptional regulator, proline utilization regulon repressor / proline dehydrogenase / delta 1-pyrroline-5-carboxylate dehydrogenase: putA.
* L-erythro-4-Hydroxyglutamate <=> L-1-Pyrroline-3-hydroxy-5-carboxylate. L-1-Pyrroline-3-hydroxy-5-carboxylate + NADP+ + 2 H2O <=> L-erythro-4-Hydroxyglutamate + NADPH + H+ (R04445, EC 1.2.1.88). Catalysed by RHH-type transcriptional regulator, proline utilization regulon repressor / proline dehydrogenase / delta 1-pyrroline-5-carboxylate dehydrogenase: putA.
* L-erythro-4-Hydroxyglutamate <=> L-4-Hydroxyglutamate semialdehyde. L-erythro-4-Hydroxyglutamate + NADH + H+ <=> L-4-Hydroxyglutamate semialdehyde + NAD+ + H2O (R05051, EC 1.2.1.88). Catalysed by RHH-type transcriptional regulator, proline utilization regulon repressor / proline dehydrogenase / delta 1-pyrroline-5-carboxylate dehydrogenase: putA.
* (4R)-4-Hydroxy-2-oxoglutarate <=> L-erythro-4-Hydroxyglutamate. D-Aspartate + (4R)-4-Hydroxy-2-oxoglutarate <=> Oxaloacetate + L-erythro-4-Hydroxyglutamate (R05053, EC 2.6.1.21). Catalysed by D-alanine transaminase: A0U91_14305.
* Glycolaldehyde <=> Glycolate. Glycolaldehyde + NAD+ + H2O <=> Glycolate + NADH + H+ (R01333, EC 1.2.1.21). Catalysed by lactaldehyde dehydrogenase / glycolaldehyde dehydrogenase: A0U91_08505.
* Glycine <=> L-Threonine. L-Threonine <=> Glycine + Acetaldehyde (R00751, EC 4.1.2.48). Catalysed by threonine aldolase: A0U91_06215.
* alpha-Aminopropiononitrile <=> Alanine. alpha-Aminopropiononitrile + 2 H2O <=> Alanine + Ammonia (R03542, EC 3.5.5.1). Catalysed by nitrilase: A0U91_01625, A0U91_11055.
* gamma-Amino-gamma-cyanobutanoate <=> Glutamate. gamma-Amino-gamma-cyanobutanoate + 2 H2O <=> Glutamate + Ammonia (R01887, EC 3.5.5.1). Catalysed by nitrilase: A0U91_01625, A0U91_11055.
* L-Aspartate <=> D-Aspartate (R00491, EC 5.1.1.13). Catalysed by aspartate racemase: A0U91_03820, A0U91_05210.
* Acetate <=> Acetyl adenylate. ATP + Acetate <=> Diphosphate + Acetyl adenylate (R00316, EC 6.2.1.1). Catalysed by acetyl-CoA synthetase: A0U91_04615, A0U91_05780.
* Acetyl adenylate <=> Acetyl-CoA. Acetyl adenylate + CoA <=> AMP + Acetyl-CoA (R00236, EC 6.2.1.1). Catalysed by acetyl-CoA synthetase: A0U91_04615, A0U91_05780.
* Methylglyoxal <=> Pyruvate. Methylglyoxal + NAD+ + H2O <=> Pyruvate + NADH + H+ (R00203, EC 1.2.1.22). Catalysed by lactaldehyde dehydrogenase / glycolaldehyde dehydrogenase: A0U91_08505.
* Pyruvate <=> (R)-Lactate. (R)-Lactate + 2 Ferricytochrome c <=> Pyruvate + 2 Ferrocytochrome c + 2 H+ (R00197, EC 1.1.2.4). Catalysed by D-lactate dehydrogenase (cytochrome): A0U91_05920.
* Pyruvate <=> (R)-Lactate. (R)-Lactate + NAD+ <=> Pyruvate + NADH + H+ (R00704, EC 1.1.1.28). Catalysed by D-lactate dehydrogenase (quinone): A0U91_10230.
* Pyruvate <=> L-Cysteine. L-Cysteine + H2O <=> Hydrogen sulfide + Pyruvate + Ammonia (R00782, EC 4.4.1.13). Catalysed by cysteine-S-conjugate beta-lyase: A0U91_02165.
* L-Cystine <=> Thiocysteine. L-Cystine + H2O <=> Pyruvate + Ammonia + Thiocysteine (R02408, EC 4.4.1.13). Catalysed by cysteine-S-conjugate beta-lyase: A0U91_02165.
* L-Cysteate <=> 3-Sulfopyruvate. L-Cysteate + 2-Oxoglutarate <=> 3-Sulfopyruvate + L-Glutamate (R02433, EC 2.6.1.1). Catalysed by aspartate aminotransferase: A0U91_12220, A0U91_12225.
* Pyruvate <=> D-Alanine. D-Alanine + 2-Oxoglutarate <=> Pyruvate + D-Glutamate (R01148, EC 2.6.1.21). Catalysed by D-alanine transaminase: A0U91_14305.
* D-Alanine <=> D-Alanyl-D-alanine. ATP + 2 D-Alanine <=> ADP + Orthophosphate + D-Alanyl-D-alanine (R01150, EC 6.3.2.4). Catalysed by D-alanine-D-alanine ligase: A0U91_12545.
* D-Alanine <=> O-D-Alanyl-poly(ribitol phosphate). ATP + D-Alanine + Poly(ribitol phosphate) <=> AMP + Diphosphate + O-D-Alanyl-poly(ribitol phosphate) (R02718, EC 6.1.1.13). Catalysed by D-alanine--poly(phosphoribitol) ligase subunit 1: A0U91_13610.
* Pyruvate <=> D-Alanine. D-Amino acid + Pyruvate <=> 2-Oxo acid + D-Alanine (R01344, EC 2.6.1.21). Catalysed by D-alanine transaminase: A0U91_14305.
* Pyruvate <=> Mercaptopyruvate. Mercaptopyruvate + Thioredoxin <=> Hydrogen sulfide + Pyruvate + Thioredoxin disulfide (R03105, EC 2.8.1.2). Catalysed by thiosulfate/3-mercaptopyruvate sulfurtransferase: A0U91_02160, A0U91_07585.
* L-Cysteine <=> D-Cysteine (R00903, EC 5.1.1.10). Catalysed by amino-acid racemase: A0U91_05215.
* Pyruvate <=> Acetate. Pyruvate + Ubiquinone + H2O <=> Acetate + Ubiquinol + CO2 (R03145, EC 1.2.5.1). Catalysed by pyruvate dehydrogenase (quinone): A0U91_04655.
* 3-Sulfinylpyruvate <=> 3-Sulfino-L-alanine. 3-Sulfino-L-alanine + 2-Oxoglutarate <=> 3-Sulfinylpyruvate + L-Glutamate (R02619, EC 2.6.1.1). Catalysed by aspartate aminotransferase: A0U91_12220, A0U91_12225.
* 3-Sulfino-L-alanine <=> Sulfur dioxide. 3-Sulfino-L-alanine <=> L-Alanine + Sulfur dioxide (R00863, EC 4.1.1.12). Catalysed by aspartate 4-decarboxylase: A0U91_10830.
* L-Cysteine + [Enzyme]-cysteine <=> [Enzyme]-S-sulfanylcysteine. [Enzyme]-cysteine + L-Cysteine <=> [Enzyme]-S-sulfanylcysteine + L-Alanine (R07460, EC 2.8.1.7). Catalysed by cysteine desulfurase: A0U91_09100.
* Pyruvate <=> (R)-Lactate. (R)-Lactate + Quinone <=> Pyruvate + Hydroquinone (R11591, EC 1.1.5.12). Catalysed by D-lactate dehydrogenase (quinone): A0U91_10230.
* Mercaptopyruvate <=> L-Cysteine. L-Cysteine + 2-Oxoglutarate <=> Mercaptopyruvate + Glutamate (R00896, EC 2.6.1.1). Catalysed by aspartate aminotransferase: A0U91_12220, A0U91_12225.
* Phosphoenolpyruvate <=> Pyruvate. Nucleoside triphosphate + Pyruvate <=> NDP + Phosphoenolpyruvate (R02320, EC 2.7.1.40). Catalysed by pyruvate kinase: A0U91_05295.
* 2-Oxoglutarate <=> Succinyl-CoA. 2-Oxoglutarate + CoA + NAD+ <=> Succinyl-CoA + CO2 + NADH + H+ (R08549, EC 1.2.1.105). Catalysed by 2-oxoglutarate dehydrogenase E1 component: sucA; dihydrolipoyl dehydrogenase: A0U91_02050, A0U91_04255; 2-oxoglutarate dehydrogenase E2 component (dihydrolipoamide succinyltransferase): A0U91_04260.
* D-Glutamate <=> D-Glutamine. D-Glutamine + H2O <=> D-Glutamate + Ammonia (R01579, EC 3.5.1.2). Catalysed by phosphoribosylformylglycinamidine synthase subunit PurQ / glutaminase: A0U91_02110.
* L-Glutamine <=> D-Glutamine (R00579, EC 5.1.1.10). Catalysed by amino-acid racemase: A0U91_05215.
* Long-chain acyl-[acyl-carrier protein] <=> 5'-Methylthioadenosine. Acyl-[acyl-carrier protein] + S-Adenosyl-L-methionine <=> Acyl-carrier protein + 5'-Methylthioadenosine + N-Acyl-L-homoserine lactone (R08940, EC 2.3.1.184). Catalysed by acyl homoserine lactone synthase: A0U91_00230, A0U91_10770.
* (S)-Methylmalonate semialdehyde <=> Propanoyl-CoA. (S)-Methylmalonate semialdehyde + CoA + NAD+ <=> Propanoyl-CoA + CO2 + NADH + H+ (R00935, EC 1.2.1.27). Catalysed by malonate-semialdehyde dehydrogenase (acetylating) / methylmalonate-semialdehyde dehydrogenase: A0U91_11645.
* (S)-Methylmalonate semialdehyde <=> L-3-Aminoisobutanoate. L-3-Aminoisobutanoate + 2-Oxoglutarate <=> (S)-Methylmalonate semialdehyde + L-Glutamate (R04188, EC 2.6.1.22). Catalysed by 4-aminobutyrate aminotransferase / (S)-3-amino-2-methylpropionate transaminase / 5-aminovalerate transaminase: A0U91_06260.
* D-Phenylalanine <=> Phenylpyruvate. D-Phenylalanine + H2O + Quinone <=> Phenylpyruvate + Ammonia + Hydroquinone (R01374, EC 1.4.5.1). Catalysed by D-amino-acid dehydrogenase: A0U91_05195, A0U91_07495, A0U91_09445.
* D-Phenylalanine <=> Phenylpyruvate. D-Phenylalanine + 2-Oxoglutarate <=> Phenylpyruvate + D-Glutamate (R01582, EC 2.6.1.21). Catalysed by D-alanine transaminase: A0U91_14305.
* L-Phenylalanine <=> Phenethylamine. L-Phenylalanine <=> Phenethylamine + CO2 (R00699, EC 4.1.1.28). Catalysed by aromatic-L-amino-acid/L-tryptophan decarboxylase: A0U91_02620.
* GTP <=> GMP. GTP + H2O <=> GMP + Diphosphate (R00426, EC 3.6.1.9). Catalysed by nucleoside triphosphate diphosphatase: A0U91_06345.
* GTP <=> Guanosine 3'-diphosphate 5'-triphosphate. ATP + GTP <=> AMP + Guanosine 3'-diphosphate 5'-triphosphate (R00429, EC 2.7.6.5). Catalysed by GTP diphosphokinase / guanosine-3',5'-bis(diphosphate) 3'-diphosphatase: A0U91_04975.
* Guanosine 3'-diphosphate 5'-triphosphate <=> Guanosine 3',5'-bis(diphosphate). Guanosine 3'-diphosphate 5'-triphosphate + H2O <=> Guanosine 3',5'-bis(diphosphate) + Orthophosphate (R03409, EC 3.6.1.11, 3.6.1.40). Catalysed by exopolyphosphatase / guanosine-5'-triphosphate,3'-diphosphate pyrophosphatase: A0U91_00585.
* Guanosine 3',5'-bis(diphosphate) <=> GDP. Guanosine 3',5'-bis(diphosphate) + H2O <=> GDP + Diphosphate (R00336, EC 3.1.7.2). Catalysed by GTP diphosphokinase / guanosine-3',5'-bis(diphosphate) 3'-diphosphatase: A0U91_04975.
* GDP <=> GTP. GTP + Pyruvate <=> GDP + Phosphoenolpyruvate (R00430, EC 2.7.1.40). Catalysed by pyruvate kinase: A0U91_05295.
* GTP <=> 3',5'-Cyclic GMP. GTP <=> 3',5'-Cyclic GMP + Diphosphate (R00434, EC 4.6.1.1). Catalysed by adenylate cyclase: A0U91_03890.
* Guanine <=> GMP. GMP + Diphosphate <=> Guanine + 5-Phospho-alpha-D-ribose 1-diphosphate (R01229, EC 2.4.2.22). Catalysed by xanthine phosphoribosyltransferase: A0U91_13085.
* Xanthine <=> Xanthosine 5'-phosphate. Xanthosine 5'-phosphate + Diphosphate <=> Xanthine + 5-Phospho-alpha-D-ribose 1-diphosphate (R02142, EC 2.4.2.22). Catalysed by xanthine phosphoribosyltransferase: A0U91_13085.
* dGTP <=> dGMP. dGTP + H2O <=> dGMP + Diphosphate (R01855, EC 3.6.1.-). Catalysed by XTP/dITP diphosphohydrolase: A0U91_08770.
* dGTP <=> Deoxyguanosine. dGTP + H2O <=> Deoxyguanosine + Triphosphate (R01856, EC 3.1.5.1). Catalysed by dGTPase: A0U91_11670.
* Tetrahydrofolate <=> 10-Formyltetrahydrofolate. 10-Formyltetrahydrofolate + H2O <=> Formate + Tetrahydrofolate (R00944, EC 3.5.1.10). Catalysed by formyltetrahydrofolate deformylase: A0U91_11335.
* Folinic acid <=> 5,10-Methenyltetrahydrofolate. ATP + Folinic acid + H+ <=> ADP + Orthophosphate + 5,10-Methenyltetrahydrofolate (R02301, EC 6.3.3.2). Catalysed by 5-formyltetrahydrofolate cyclo-ligase: A0U91_06690.
* Tetrahydrofolate <=> 10-Formyltetrahydrofolate. L-Methionyl-tRNA + 10-Formyltetrahydrofolate <=> Tetrahydrofolate + N-Formylmethionyl-tRNA (R03940, EC 2.1.2.9). Catalysed by methionyl-tRNA formyltransferase: A0U91_04820.
* Tetrahydrofolate <=> 5,10-Methenyltetrahydrofolate. 5'-Phosphoribosylglycinamide + 5,10-Methenyltetrahydrofolate + H2O <=> 5'-Phosphoribosyl-N-formylglycinamide + Tetrahydrofolate (R04326, EC 2.1.2.2). Catalysed by phosphoribosylglycinamide formyltransferase 1: A0U91_03920.
* Thiosulfate <=> Sulfite. Thiosulfate + Cyanide ion <=> Sulfite + Thiocyanate (R01931, EC 2.8.1.1). Catalysed by thiosulfate/3-mercaptopyruvate sulfurtransferase: A0U91_02160, A0U91_07585.
* AMP <=> Adenine. AMP + H2O <=> Adenine + D-Ribose 5-phosphate (R00182, EC 3.2.2.4). Catalysed by AMP nucleosidase: A0U91_11485.
* AMP <=> Adenine. AMP + Diphosphate <=> Adenine + 5-Phospho-alpha-D-ribose 1-diphosphate (R00190, EC 2.4.2.7). Catalysed by adenine phosphoribosyltransferase: A0U91_08895.
* ATP <=> AMP. ATP + H2O <=> AMP + Diphosphate (R00087, EC 3.6.1.9). Catalysed by nucleoside triphosphate diphosphatase: A0U91_06345.
* ATP <=> 3',5'-Cyclic AMP. ATP <=> 3',5'-Cyclic AMP + Diphosphate (R00089, EC 4.6.1.1). Catalysed by adenylate cyclase: A0U91_03890.
* dATP <=> dADP. dATP + Pyruvate <=> dADP + Phosphoenolpyruvate (R01138, EC 2.7.1.40). Catalysed by pyruvate kinase: A0U91_05295.
* dADP <=> dAMP. ATP + dAMP <=> ADP + dADP (R01547, EC 2.7.4.3). Catalysed by adenylate kinase: A0U91_03495.
* Deoxyadenosine <=> Deoxyinosine. Deoxyadenosine + H2O <=> Deoxyinosine + Ammonia (R02556, EC 3.5.4.4). Catalysed by adenosine deaminase: A0U91_05835.
* L-Methionine <=> L-Methionine S-oxide. L-Methionine + Thioredoxin disulfide + H2O <=> L-Methionine S-oxide + Thioredoxin (R02025, EC 1.8.4.14). Catalysed by L-methionine (R)-S-oxide reductase: A0U91_10900.
* Cob(I)yrinate a,c diamide <=> Adenosyl cobyrinate a,c diamide. Cob(I)yrinate a,c diamide + ATP <=> Adenosyl cobyrinate a,c diamide + Triphosphate (R05220, EC 2.5.1.17). Catalysed by cob(I)alamin adenosyltransferase: A0U91_10610.
* 1-(5'-Phosphoribosyl)-5-amino-4-imidazolecarboxamide <=> 5-Amino-4-imidazolecarboxyamide. 1-(5'-Phosphoribosyl)-5-amino-4-imidazolecarboxamide + Diphosphate <=> 5-Amino-4-imidazolecarboxyamide + 5-Phospho-alpha-D-ribose 1-diphosphate (R04378, EC 2.4.2.7). Catalysed by adenine phosphoribosyltransferase: A0U91_08895.
* Hypoxanthine <=> Adenine. Adenine + H2O <=> Hypoxanthine + Ammonia (R01244, EC 3.5.4.2). Catalysed by adenine deaminase: A0U91_01410.
* Dimethylallyl diphosphate <=> tRNA containing 6-isopentenyladenosine. Dimethylallyl diphosphate + tRNA adenine <=> Diphosphate + tRNA containing 6-isopentenyladenosine (R01122, EC 2.5.1.75). Catalysed by tRNA dimethylallyltransferase: A0U91_12430.
* D-Fructose <=> D-Fructose 6-phosphate. ATP + D-Fructose <=> ADP + D-Fructose 6-phosphate (R00760, EC 2.7.1.4). Catalysed by fructokinase: A0U91_00575.
* D-Fructose 1-phosphate <=> Glycerone phosphate. D-Fructose 1-phosphate <=> Glycerone phosphate + D-Glyceraldehyde (R02568, EC 4.1.2.13). Catalysed by fructose-bisphosphate aldolase, class I: A0U91_06665.
* alpha-D-Glucose <=> beta-D-Glucose (R01602, EC 5.1.3.3). Catalysed by aldose 1-epimerase: A0U91_05060.
* CTP <=> CMP. CTP + H2O <=> CMP + Diphosphate (R00515, EC 3.6.1.9, 3.6.1.-). Catalysed by nucleoside triphosphate diphosphatase: A0U91_06345; nucleoside triphosphate pyrophosphatase: A0U91_08445.
* Cytidine <=> Uridine. Cytidine + H2O <=> Uridine + Ammonia (R01878, EC 3.5.4.5). Catalysed by cytidine deaminase: A0U91_09555.
* CDP <=> CMP. ATP + CMP <=> ADP + CDP (R00512, EC 2.7.4.25). Catalysed by CMP/dCMP kinase: A0U91_08750.
* dCTP <=> dUTP. dCTP + H2O <=> dUTP + Ammonia (R02325, EC 3.5.4.13). Catalysed by dCTP deaminase: dcd (A0U91_06080).
* dUDP <=> dUMP. ATP + dUMP <=> ADP + dUDP (R02098, EC 2.7.4.9). Catalysed by dTMP kinase: A0U91_02425, A0U91_15160.
* L-Lysine <=> (3S)-3,6-Diaminohexanoate (R00461, EC 5.4.3.2). Catalysed by lysine 2,3-aminomutase: A0U91_06635.
* D-Lysine <=> 6-Amino-2-oxohexanoate. D-Lysine + 2-Oxo acid <=> 6-Amino-2-oxohexanoate + D-Amino acid (R02851, EC 2.6.1.21). Catalysed by D-alanine transaminase: A0U91_14305.
* L-Serine <=> D-Serine (R00589, EC 5.1.1.10). Catalysed by amino-acid racemase: A0U91_05215.
* L-Serine <=> 5,10-Methylenetetrahydromethanopterin. L-Serine + 5,6,7,8-Tetrahydromethanopterin <=> 5,10-Methylenetetrahydromethanopterin + Glycine + H2O (R09099, EC 2.1.2.1). Catalysed by glycine hydroxymethyltransferase: glyA.
* Chitobiose <=> N-Acetyl-D-glucosamine. Chitobiose + H2O <=> 2 N-Acetyl-D-glucosamine (R00022, EC 3.2.1.52). Catalysed by hexosaminidase: A0U91_06130.
* Uroporphyrinogen I <=> Coproporphyrinogen I. Uroporphyrinogen I <=> Coproporphyrinogen I + 4 CO2 (R04972, EC 4.1.1.37). Catalysed by uroporphyrinogen decarboxylase: A0U91_08440.
* Heme <=> Heme O. Heme + H2O + trans,trans-Farnesyl diphosphate <=> Heme O + Diphosphate (R07411, EC 2.5.1.141). Catalysed by heme o synthase: A0U91_13530.
* Heme O <=> Heme A. Heme O + H2O + 2 Acceptor <=> Heme A + 2 Reduced acceptor (R07412, EC 1.17.99.9). Catalysed by heme a synthase: A0U91_08880.
* Hydroxyproline <=> L-1-Pyrroline-3-hydroxy-5-carboxylate. Hydroxyproline + NAD+ <=> L-1-Pyrroline-3-hydroxy-5-carboxylate + NADH + H+ (R03291, EC 1.5.1.2). Catalysed by pyrroline-5-carboxylate reductase: A0U91_08260.
* Hydroxyproline <=> L-1-Pyrroline-3-hydroxy-5-carboxylate. Hydroxyproline + NADP+ <=> L-1-Pyrroline-3-hydroxy-5-carboxylate + NADPH + H+ (R03293, EC 1.5.1.2). Catalysed by pyrroline-5-carboxylate reductase: A0U91_08260.
* alpha-D-Ribose 1-phosphate <=> D-Ribose 5-phosphate (R01057, EC 5.4.2.2). Catalysed by phosphoglucomutase: A0U91_00625.
* UMP <=> UTP. UTP + H2O <=> UMP + Diphosphate (R00662, EC 3.6.1.9, 3.6.1.-). Catalysed by nucleoside triphosphate diphosphatase: A0U91_06345; nucleoside triphosphate pyrophosphatase: A0U91_08445.
* UMP <=> Uracil. UMP + Diphosphate <=> Uracil + 5-Phospho-alpha-D-ribose 1-diphosphate (R00966, EC 2.4.2.9). Catalysed by uracil phosphoribosyltransferase: A0U91_13080.
* Thiamin diphosphate <=> Thiamin monophosphate. Thiamin diphosphate + H2O <=> Thiamin monophosphate + Orthophosphate (R00615, EC 3.6.1.-). Catalysed by ribosome biogenesis GTPase / thiamine phosphate phosphatase: A0U91_02605.
* Thiamin diphosphate <=> Thiamin triphosphate. Thiamin diphosphate + ADP <=> Thiamin triphosphate + AMP (R11319, EC 2.7.4.3). Catalysed by adenylate kinase: A0U91_03495.
* 1-Phosphatidyl-D-myo-inositol <=> Inositol 1-phosphate. 1-Phosphatidyl-D-myo-inositol + H2O <=> Inositol 1-phosphate + 1,2-Diacyl-sn-glycerol (R03332, EC 3.1.4.3). Catalysed by phospholipase C: A0U91_00135, A0U91_09475, A0U91_13055, A0U91_14410.
* Inositol 1-phosphate <=> myo-Inositol. Inositol 1-phosphate + H2O <=> myo-Inositol + Orthophosphate (R01185, EC 3.1.3.25). Catalysed by myo-inositol-1(or 4)-monophosphatase: A0U91_13005.
* myo-Inositol <=> 2,4,6/3,5-Pentahydroxycyclohexanone. myo-Inositol + NAD+ <=> 2,4,6/3,5-Pentahydroxycyclohexanone + NADH + H+ (R01183, EC 1.1.1.18). Catalysed by myo-inositol 2-dehydrogenase / D-chiro-inositol 1-dehydrogenase: A0U91_12745.
* Menaquinone <=> Menaquinol. Menaquinone + H+ + NADH <=> Menaquinol + NAD+ (R02964, EC 1.6.5.2). Catalysed by NAD(P)H dehydrogenase (quinone): A0U91_09925, A0U91_12680.
* 2-Polyprenyl-6-methoxyphenol <=> 2-Polyprenyl-6-methoxy-1,4-benzoquinone. 2-Polyprenyl-6-methoxyphenol + Oxygen <=> 2-Polyprenyl-6-methoxy-1,4-benzoquinone + H2O (R08773, EC 1.14.13.-). Catalysed by 2-octaprenyl-6-methoxyphenol hydroxylase: A0U91_12960.
* 2-Polyprenyl-6-methoxy-1,4-benzoquinone <=> 2-Polyprenyl-3-methyl-6-methoxy-1,4-benzoquinone. 2-Polyprenyl-6-methoxy-1,4-benzoquinone + S-Adenosyl-L-methionine <=> 2-Polyprenyl-3-methyl-6-methoxy-1,4-benzoquinone + S-Adenosyl-L-homocysteine (R08774). Catalysed by demethylmenaquinone methyltransferase / 2-methoxy-6-polyprenyl-1,4-benzoquinol methylase: ubiE, A0U91_05775.
* Links Ubiquinol and Ubiquinone. 2 Ubiquinol + Oxygen + 4 H+ <=> 2 Ubiquinone + 2 H2O + 4 H+ (R11325, EC 7.1.1.7). Catalysed by cytochrome bd ubiquinol oxidase subunit I: A0U91_04515, A0U91_07970; cytochrome bd ubiquinol oxidase subunit II: A0U91_04510, A0U91_07975.
* Links Ubiquinol and Ubiquinone. 2 Ubiquinol + Oxygen + 8 H+ <=> 2 Ubiquinone + 2 H2O + 8 H+ (R11335, EC 7.1.1.3). Catalysed by cytochrome o ubiquinol oxidase subunit II: A0U91_08205; cytochrome o ubiquinol oxidase subunit I: A0U91_08200.
* meso-2,6-Diaminoheptanedioate <=> UDP-N-acetylmuramoyl-L-alanyl-gamma-D-glutamyl-meso-2,6-diaminopimelate. ATP + UDP-N-acetylmuramoyl-L-alanyl-D-glutamate + meso-2,6-Diaminoheptanedioate <=> ADP + Orthophosphate + UDP-N-acetylmuramoyl-L-alanyl-gamma-D-glutamyl-meso-2,6-diaminopimelate (R02788, EC 6.3.2.13). Catalysed by UDP-N-acetylmuramoyl-L-alanyl-D-glutamate--2,6-diaminopimelate ligase: A0U91_12585.
* UDP-N-acetylmuramoyl-L-alanyl-gamma-D-glutamyl-meso-2,6-diaminopimelate <=> UDP-N-acetylmuramoyl-L-alanyl-D-glutamyl-6-carboxy-L-lysyl-D-alanyl-D-alanine. ATP + UDP-N-acetylmuramoyl-L-alanyl-gamma-D-glutamyl-meso-2,6-diaminopimelate + D-Alanyl-D-alanine <=> ADP + Orthophosphate + UDP-N-acetylmuramoyl-L-alanyl-D-glutamyl-6-carboxy-L-lysyl-D-alanyl-D-alanine (R04617, EC 6.3.2.10). Catalysed by UDP-N-acetylmuramoyl-tripeptide--D-alanyl-D-alanine ligase: A0U91_12580.
* UDP-N-acetylmuramoyl-L-alanyl-D-glutamyl-6-carboxy-L-lysyl-D-alanyl-D-alanine <=> Undecaprenyl-diphospho-N-acetylmuramoyl-L-alanyl-D-glutamyl-meso-2,6-diaminopimeloyl-D-alanyl-D-alanine. UDP-N-acetylmuramoyl-L-alanyl-D-glutamyl-6-carboxy-L-lysyl-D-alanyl-D-alanine + di-trans,poly-cis-Undecaprenyl phosphate <=> UMP + Undecaprenyl-diphospho-N-acetylmuramoyl-L-alanyl-D-glutamyl-meso-2,6-diaminopimeloyl-D-alanyl-D-alanine (R05630, EC 2.7.8.13). Catalysed by phospho-N-acetylmuramoyl-pentapeptide-transferase: mraY (A0U91_12575).
* Undecaprenyl-diphospho-N-acetylmuramoyl-L-alanyl-D-glutamyl-meso-2,6-diaminopimeloyl-D-alanyl-D-alanine <=> Undecaprenyl-diphospho-N-acetylmuramoyl-(N-acetylglucosamine)-L-alanyl-D-glutamyl-meso-2,6-diaminopimeloyl-D-alanyl-D-alanine. Undecaprenyl-diphospho-N-acetylmuramoyl-L-alanyl-D-glutamyl-meso-2,6-diaminopimeloyl-D-alanyl-D-alanine + UDP-N-acetyl-alpha-D-glucosamine <=> Undecaprenyl-diphospho-N-acetylmuramoyl-(N-acetylglucosamine)-L-alanyl-D-glutamyl-meso-2,6-diaminopimeloyl-D-alanyl-D-alanine + UDP (R05032, EC 2.4.1.227). Catalysed by UDP-N-acetylglucosamine--N-acetylmuramyl-(pentapeptide) pyrophosphoryl-undecaprenol N-acetylglucosamine transferase: A0U91_12560.
* UDP-glucose <=> D-Glucose 1-phosphate. UDP-glucose + H2O <=> UMP + D-Glucose 1-phosphate (R00287, EC 3.6.1.9). Catalysed by nucleoside triphosphate diphosphatase: A0U91_06345.
* UDP-glucose <=> alpha,alpha'-Trehalose 6-phosphate. UDP-glucose + alpha-D-Glucose 6-phosphate <=> UDP + alpha,alpha'-Trehalose 6-phosphate (R02737, EC 2.4.1.15). Catalysed by trehalose 6-phosphate synthase: A0U91_06785.
* alpha,alpha'-Trehalose 6-phosphate <=> alpha,alpha-Trehalose. alpha,alpha'-Trehalose 6-phosphate + H2O <=> alpha,alpha-Trehalose + Orthophosphate (R02778, EC 3.1.3.12). Catalysed by trehalose 6-phosphate phosphatase: A0U91_06790.
* 3-Dehydro-L-gulonate <=> 3-Dehydro-L-gulonate 6-phosphate. 3-Dehydro-L-gulonate + ATP <=> 3-Dehydro-L-gulonate 6-phosphate + ADP (R07127, EC 2.7.1.53). Catalysed by L-xylulokinase: A0U91_01485.
* L-Xylulose <=> L-Xylulose 5-phosphate. ATP + L-Xylulose <=> ADP + L-Xylulose 5-phosphate (R01901, EC 2.7.1.53). Catalysed by L-xylulokinase: A0U91_01485.
* O-Succinyl-L-homoserine <=> L-Homocysteine. O-Succinyl-L-homoserine + Hydrogen sulfide <=> L-Homocysteine + Succinate (R01288, EC 2.5.1.-). Catalysed by O-succinylhomoserine sulfhydrylase: A0U91_12835.
* 3-Indoleacetonitrile <=> Indole-3-acetate. 3-Indoleacetonitrile + 2 H2O <=> Indole-3-acetate + Ammonia (R03093, EC 3.5.5.1). Catalysed by nitrilase: A0U91_01625, A0U91_11055.
* 3-Hydroxyanthranilate <=> Cinnavalininate. 2 3-Hydroxyanthranilate + 4 Oxygen <=> Cinnavalininate + 2 Superoxide + 2 Hydrogen peroxide + 2 H+ (R02670, EC 1.11.1.6). Catalysed by catalase: A0U91_11205.
* Nicotinate D-ribonucleotide <=> Nicotinate. Nicotinate D-ribonucleotide + Diphosphate + ADP + Orthophosphate <=> Nicotinate + 5-Phospho-alpha-D-ribose 1-diphosphate + ATP + H2O + H+ (R01724, EC 6.3.4.21). Catalysed by nicotinate phosphoribosyltransferase: A0U91_12470.
* Nicotinate <=> Nicotinamide. Nicotinamide + H2O <=> Nicotinate + Ammonia (R01268, EC 3.5.1.19). Catalysed by nicotinamidase/pyrazinamidase: A0U91_12455.
* Nicotinate D-ribonucleotide <=> Deamino-NAD+. Deamino-NAD+ + H2O <=> AMP + Nicotinate D-ribonucleotide (R03004, EC 3.6.1.9). Catalysed by nucleoside triphosphate diphosphatase: A0U91_06345.
* NAD+ <=> NADP+. ATP + NAD+ <=> ADP + NADP+ (R00104, EC 2.7.1.23). Catalysed by NAD+ kinase: ppnK (A0U91_12115).
* dGDP <=> dGTP. dGTP + Pyruvate <=> dGDP + Phosphoenolpyruvate (R01858, EC 2.7.1.40). Catalysed by pyruvate kinase: A0U91_05295.
* dGDP <=> dGMP. ATP + dGMP <=> ADP + dGDP (R02090, EC 2.7.4.8). Catalysed by guanylate kinase: A0U91_15290.
* dCDP <=> dCMP. ATP + dCMP <=> ADP + dCDP (R01665, EC 2.7.4.25). Catalysed by CMP/dCMP kinase: A0U91_08750.
* L-Alanine <=> L-Aspartate. L-Aspartate <=> L-Alanine + CO2 (R00397, EC 4.1.1.12). Catalysed by aspartate 4-decarboxylase: A0U91_10830.
* L-Alanine <=> D-Alanine (R00401, EC 5.1.1.1). Catalysed by alanine racemase: A0U91_05190, A0U91_07500.
* Formate <=> CO2. Formate + NAD+ <=> H+ + CO2 + NADH (R00519, EC 1.17.1.9). Catalysed by formate dehydrogenase iron-sulfur subunit: A0U91_00730; formate dehydrogenase subunit gamma: A0U91_00735.
* L-Arginine <=> D-Arginine (R00567, EC 5.1.1.10). Catalysed by amino-acid racemase: A0U91_05215.
* D-Arginine <=> 5-Guanidino-2-oxopentanoate. D-Arginine + 2-Oxo acid <=> 5-Guanidino-2-oxopentanoate + D-Amino acid (R02924, EC 2.6.1.21). Catalysed by D-alanine transaminase: A0U91_14305.
